Aromatic Acid Breakdown in Escherichia coli
Subsystem of Escherichia coli (SysBioChalmers/MESBcourse), a genome-scale metabolic model of Escherichia coli. It holds 8 reactions and 10 genes.

- 3 4 Dihydroxyphenylacetaldehyde + H2O + NAD+ -> 3-4-Dihydroxyphenylacetate + 2 H+ + NADH in the cytoplasm. aldehyde dehydrogenase 3 4 dihydroxyphenylacetaldehyde NAD (EC 1.2.1.29, 1.2.1.3, 1.2.1.5), encoded by ECBD_2238.
- 3 Hydroxyphenylacetic acid [periplasm] + H+ [periplasm] -> 3 Hydroxyphenylacetic acid [cytoplasm] + H+ [cytoplasm]. HPA_permease, encoded by ECBD_3672.
- 3 Hydroxyphenylacetic acid + H+ + NADH + O2 -> 3-4-Dihydroxyphenylacetate + H2O + NAD+ in the cytoplasm. HPA_monooxygenase (EC 1.14.13.3, 1.14.14.9), encoded by ECBD_3675 and ECBD_3674.
- 3 Nitrotyramine + H2O + O2 -> 4 Hydroxy 3 Nitro Phenylacetaldehyde + Hydrogen peroxide + Ammonium in the periplasm. 3 Nitrotyramine oxygen oxidoreductase deaminating flavin containing periplasm, encoded by tynA.
- 4 Hydroxy 3 Nitro Phenylacetaldehyde + H2O + NAD+ -> 4 Hydroxy 3 Nitro Phenylacetic acid + 2 H+ + NADH in the cytoplasm. aldehyde dehydrogenase 4 hydroxy 3 nitrophenylacetaldehyde NAD, encoded by ECBD_2238.
- 4 Hydroxyphenylacetaldehyde + H2O + NAD+ -> 4-Hydroxyphenylacetate + 2 H+ + NADH in the cytoplasm. aldehyde dehydrogenase 4 hydroxyphenylacetaldehyde NAD (EC 1.2.1.53), encoded by ECBD_2238.
- 5-Carboxy-2-oxohept-3-enedioate -> 2-Hydroxyhepta-2-4-dienedioate + CO2 in the cytoplasm. OPET_decarboxylase, encoded by ECBD_3666.
- Phenylacetic acid [extracellular] <-> Phenylacetic acid [periplasm]. Phenylacetic acid transport via outer membrane porin, encoded by ECBD_3378 or ECBD_2666 or ECBD_2247 or ompC.